De Novo Triacylglycerol Biosynthesis TG(i-17:0/18:3(9Z,12Z,15Z)/20:4(8Z,11Z,14Z,17Z)) (SMP0086017, PW087036)

Organism: Caenorhabditis elegans
Category: Metabolite Pathway / Metabolic

Summary
A triglyceride (TG, triacylglycerol, TAG, or triacylglyceride) is an ester derived from glycerol and three fatty acids. Triglycerides are the main constituents of body fat in humans and other animals, as well as vegetable fat (Wikipedia). De novo biosynthesis of triglycerides is also known as the phosphatidic acid pathway. All membrane-localized enzymes are coloured dark green in the image. First, dihydroxyacetone phosphate (or glycerone phosphate) from glycolysis is used by the cytoplasmic enzyme glycerol-3-phosphate dehydrogenase [NAD(+)] to synthesize sn-glycerol 3-phosphate. Second, the mitochondrial outer membrane enzyme glycerol-3-phosphate acyltransferase esterifies an acyl-group to the sn-1 position of sn-glycerol 3-phosphate to form 1-acyl-sn-glycerol 3-phosphate (lysophosphatidic acid or LPA). The next three steps are localized to the endoplasmic reticulum membrane. The enzyme 1-acyl-sn-glycerol-3-phosphate acyltransferase converts LPA into phosphatidic acid (1,2-diacyl-sn-glycerol 3-phosphate) by esterifying an acyl-group to the sn-2 position of the glycerol backbone. Next, phosphatidate phosphatase catalyzes the conversion of phosphatidic acid into diacylglycerol. Last, the enzyme diacylglycerol O-acyltransferase synthesizes triacylglycerol from diacylglycerol and a fatty acyl-CoA.

Reactions
1. NADH + Dihydroxyacetone phosphate + Hydrogen Ion => NAD + Glycerol 3-phosphate; enzyme: Glycerol-3-phosphate dehydrogenase [NAD(+)], cytoplasmic (gpdh-2)
2. Isoheptadecanoyl-CoA + Glycerol 3-phosphate => Coenzyme A + LPA(i-17:0/0:0); enzyme: Probable glycerol-3-phosphate acyltransferase, mitochondrial (acl-6)
3. Transport: LPA(i-17:0/0:0) [Mitochondrial Outer Membrane] => LPA(i-17:0/0:0) [Endoplasmic Reticulum Membrane]
4. LPA(i-17:0/0:0) + alpha-Linolenoyl-CoA => Coenzyme A + PA(i-17:0/18:3(9Z,12Z,15Z)); enzyme: Putative 1-acyl-sn-glycerol-3-phosphate acyltransferase acl-1 (acl-1)
5. Water + PA(i-17:0/18:3(9Z,12Z,15Z)) => Phosphate + DG(i-17:0/18:3(9Z,12Z,15Z)/0:0); enzyme: LiPIN (Mammalian lipodystrophy associated) homolog (lpin-1)
6. Eicosatetraenoyl-CoA + DG(i-17:0/18:3(9Z,12Z,15Z)/0:0) => Coenzyme A + TG(i-17:0/18:3(9Z,12Z,15Z)/20:4(8Z,11Z,14Z,17Z)); enzyme: O-acyltransferase (mboa-2)

Linked pathways
Glycolysis via Dihydroxyacetone phosphate

Proteins
Probable glycerol-3-phosphate dehydrogenase 2 (gpdh-2, P34517); O-acyltransferase (mboa-2, Q9NCE1); LiPIN (Mammalian lipodystrophy associated) homolog (lpin-1, Q9XXT5); Putative 1-acyl-sn-glycerol-3-phosphate acyltransferase acl-1 (acl-1, Q93841); Probable glycerol-3-phosphate acyltransferase, mitochondrial (acl-6, Q22949)

Metabolites
Coenzyme A; DG(i-17:0/18:3(9Z,12Z,15Z)/0:0); Dihydroxyacetone phosphate; Eicosatetraenoyl-CoA; Glycerol 3-phosphate; Hydrogen Ion; Isoheptadecanoyl-CoA; LPA(i-17:0/0:0); NAD; NADH; PA(i-17:0/18:3(9Z,12Z,15Z)); Phosphate; TG(i-17:0/18:3(9Z,12Z,15Z)/20:4(8Z,11Z,14Z,17Z)); Water; alpha-Linolenoyl-CoA

References
PMID 8944226, PMID 28978773, PMID 26121959, PMID 7906398, PMID 9851916, PMID 11171173